A KEGG organism pathway
Organism: Rothia terrae (Prokaryotes > Bacteria > Actinomycetota > Rothia) (part 2 of 2)
Derived from the reference map by orthology, which does not show that the pathway is active here.

## Further reactions
  Malonyl-CoA <=> Dodecanoyl-[acyl-carrier protein]. Malonyl-CoA + Acetyl-CoA <=> Dodecanoyl-[acyl-carrier protein] (R11671). Catalysed by 3-oxoacyl-[acyl-carrier protein] reductase: IDM49_06515, IDM49_06520, IDM49_11110; [acyl-carrier-protein] S-malonyltransferase: IDM49_05195.
  L-Aspartate <=> Oxaloacetate. L-Aspartate + 2-Oxoglutarate <=> Oxaloacetate + L-Glutamate (R00355, EC 2.6.1.1). Catalysed by aspartate aminotransferase: IDM49_03015.
  Pyruvate <=> Phosphoenolpyruvate. ATP + Pyruvate <=> ADP + Phosphoenolpyruvate (R00200, EC 2.7.1.40). Catalysed by pyruvate kinase: pyk (IDM49_06880).
  Pyruvate <=> Acetyl-CoA. Pyruvate + CoA + NAD+ <=> Acetyl-CoA + CO2 + NADH + H+ (R00209, EC 1.2.1.104). Catalysed by pyruvate dehydrogenase E1 component: aceE (IDM49_05200); dihydrolipoyl dehydrogenase: lpdA; pyruvate dehydrogenase E2 component (dihydrolipoyllysine-residue acetyltransferase): sucB (IDM49_07380).
  Oxaloacetate <=> Phosphoenolpyruvate. GTP + Oxaloacetate <=> GDP + Phosphoenolpyruvate + CO2 (R00431, EC 4.1.1.32). Catalysed by phosphoenolpyruvate carboxykinase (GTP): IDM49_09900.
  Oxaloacetate <=> Phosphoenolpyruvate. ITP + Oxaloacetate <=> IDP + Phosphoenolpyruvate + CO2 (R00726, EC 4.1.1.32). Catalysed by phosphoenolpyruvate carboxykinase (GTP): IDM49_09900.
  L-Tyrosine <=> 3-(4-Hydroxyphenyl)pyruvate. L-Tyrosine + 2-Oxoglutarate <=> 3-(4-Hydroxyphenyl)pyruvate + L-Glutamate (R00734, EC 2.6.1.1, 2.6.1.9). Catalysed by aspartate aminotransferase: IDM49_03015; histidinol-phosphate aminotransferase: IDM49_01905, IDM49_08135.
  Isopentenyl diphosphate + Geranyl diphosphate <=> 2-cis,6-trans-Farnesyl diphosphate. Geranyl diphosphate + Isopentenyl diphosphate <=> 2-cis,6-trans-Farnesyl diphosphate + Diphosphate (R08528, EC 2.5.1.68). Catalysed by short-chain Z-isoprenyl diphosphate synthase: IDM49_09050.
  Dimethylallyl diphosphate <=> tRNA containing 6-isopentenyladenosine. Dimethylallyl diphosphate + tRNA adenine <=> Diphosphate + tRNA containing 6-isopentenyladenosine (R01122, EC 2.5.1.75). Catalysed by tRNA dimethylallyltransferase: miaA (IDM49_08190).
  Dimethylallyl diphosphate <=> 1-Hydroxy-2-methyl-2-butenyl 4-diphosphate. Dimethylallyl diphosphate + 2 Oxidized ferredoxin + H2O <=> 1-Hydroxy-2-methyl-2-butenyl 4-diphosphate + 2 Reduced ferredoxin + 2 H+ (R08210, EC 1.17.7.4). Catalysed by 4-hydroxy-3-methylbut-2-en-1-yl diphosphate reductase: IDM49_03680.
  Menaquinone <=> Menaquinol. Menaquinone + H+ + NADH <=> Menaquinol + NAD+ (R02964, EC 1.6.5.2). Catalysed by NAD(P)H dehydrogenase (quinone): IDM49_10730.
  Phenazine-1-carboxylate <=> 1-Hydroxyphenazine. Phenazine-1-carboxylate + NADH + Oxygen + H+ <=> 1-Hydroxyphenazine + NAD+ + CO2 + H2O (R11578, EC 1.14.13.218). Catalysed by 5-methylphenazine-1-carboxylate 1-monooxygenase: IDM49_02300.
  (2S,3S)-2,3-Dihydro-2,3-dihydroxybenzoate <=> 2,3-Dihydroxybenzoate. (2S,3S)-2,3-Dihydro-2,3-dihydroxybenzoate + NAD+ <=> 2,3-Dihydroxybenzoate + NADH + H+ (R01505, EC 1.3.1.28). Catalysed by 2,3-dihydro-2,3-dihydroxybenzoate dehydrogenase: IDM49_02100.
  2,3-Dihydroxybenzoate <=> Enterochelin. 6 ATP + 3 2,3-Dihydroxybenzoate + 3 L-Serine <=> Enterochelin + 6 AMP + 6 Diphosphate (R07644, EC 6.3.2.14). Catalysed by 2,3-dihydroxybenzoate---[aryl-carrier protein] ligase: IDM49_03275.
  Phylloquinol <=> Phylloquinone. Phylloquinone + NADH + H+ <=> Phylloquinol + NAD+ (R03816, EC 1.6.5.2). Catalysed by NAD(P)H dehydrogenase (quinone): IDM49_10730.
  (S)-2-Acetolactate <=> (R)-Acetoin. (S)-2-Acetolactate <=> (R)-Acetoin + CO2 (R02948, EC 4.1.1.5). Catalysed by acetolactate decarboxylase: budA (IDM49_07420).
  L-Valine <=> 3-Methyl-2-oxobutanoic acid. L-Valine + Pyruvate <=> 3-Methyl-2-oxobutanoic acid + L-Alanine (R01215, EC 2.6.1.66). Catalysed by alanine-synthesizing transaminase: IDM49_03660.
  2-Oxoglutarate <=> Succinyl-CoA. 2-Oxoglutarate + CoA + NAD+ <=> Succinyl-CoA + CO2 + NADH + H+ (R08549, EC 1.2.1.105). Catalysed by dihydrolipoyl dehydrogenase: lpdA; multifunctional 2-oxoglutarate metabolism enzyme: IDM49_04505.
  L-Glutamate <=> 2-Oxoglutarate. 2 L-Glutamate + NADP+ <=> L-Glutamine + 2-Oxoglutarate + NADPH + H+ (R00114, EC 1.4.1.13). Catalysed by glutamate synthase (NADPH) large chain: gltB (IDM49_06895); glutamate synthase (NADPH) small chain: IDM49_06890.
  L-Glutamate <=> L-Glutamyl 5-phosphate. ATP + L-Glutamate <=> ADP + L-Glutamyl 5-phosphate (R00239, EC 2.7.2.11). Catalysed by glutamate 5-kinase: IDM49_05510.
  L-Glutamate <=> N-Acetyl-L-glutamate. Acetyl-CoA + L-Glutamate <=> CoA + N-Acetyl-L-glutamate (R00259, EC 2.3.1.1). Catalysed by amino-acid N-acetyltransferase: IDM49_01580; glutamate N-acetyltransferase / amino-acid N-acetyltransferase: argJ (IDM49_08015).
  N-Acetyl-L-glutamate <=> N-Acetyl-L-glutamate 5-phosphate. ATP + N-Acetyl-L-glutamate <=> ADP + N-Acetyl-L-glutamate 5-phosphate (R02649, EC 2.7.2.8). Catalysed by acetylglutamate kinase: argB (IDM49_08010).
  Uroporphyrinogen I <=> Coproporphyrinogen I. Uroporphyrinogen I <=> Coproporphyrinogen I + 4 CO2 (R04972, EC 4.1.1.37). Catalysed by uroporphyrinogen decarboxylase: hemE.
  Coproporphyrinogen III <=> Coproporphyrin III. Coproporphyrinogen III + 3 Oxygen <=> Coproporphyrin III + 3 Hydrogen peroxide (R04178, EC 1.3.3.15). Catalysed by protoporphyrinogen/coproporphyrinogen III oxidase: hemG.
  Heme <=> Heme O. Heme + H2O + trans,trans-Farnesyl diphosphate <=> Heme O + Diphosphate (R07411, EC 2.5.1.141). Catalysed by heme o synthase: IDM49_06665.
  Heme O <=> Heme A. Heme O + H2O + 2 Acceptor <=> Heme A + 2 Reduced acceptor (R07412, EC 1.17.99.9). Catalysed by heme a synthase: IDM49_06645.
  3-Phospho-D-glycerate <=> 3-Phospho-D-glyceroyl phosphate. ATP + 3-Phospho-D-glycerate <=> ADP + 3-Phospho-D-glyceroyl phosphate (R01512, EC 2.7.2.3). Catalysed by phosphoglycerate kinase: IDM49_06705.
  3-Phospho-D-glycerate <=> 3-Phosphonooxypyruvate. 3-Phospho-D-glycerate + NAD+ <=> 3-Phosphonooxypyruvate + NADH + H+ (R01513, EC 1.1.1.95). Catalysed by D-3-phosphoglycerate dehydrogenase / 2-oxoglutarate reductase: IDM49_04875.
  L-Serine <=> Pyruvate. L-Serine <=> Pyruvate + Ammonia (R00220, EC 4.3.1.17, 4.3.1.19). Catalysed by L-serine dehydratase: IDM49_03180, IDM49_04210; threonine dehydratase: IDM49_09080.
  L-Serine <=> O-Phospho-L-serine. O-Phospho-L-serine + H2O <=> L-Serine + Orthophosphate (R00582, EC 3.1.3.3). Catalysed by phosphoserine phosphatase: serB (IDM49_06510).
  O-Phospho-L-serine <=> 3-Phosphonooxypyruvate. O-Phospho-L-serine + 2-Oxoglutarate <=> 3-Phosphonooxypyruvate + L-Glutamate (R04173, EC 2.6.1.52). Catalysed by phosphoserine aminotransferase: IDM49_02150.
  L-Cystathionine <=> L-Homocysteine. L-Cystathionine + H2O <=> L-Homocysteine + Ammonia + Pyruvate (R01286, EC 4.4.1.13). Catalysed by cysteine-S-conjugate beta-lyase: IDM49_10365.
  2-(2'-Methylthio)ethylmalic acid <=> 3-(2'-Methylthio)ethylmalic acid (R08620, EC 4.2.1.170). Catalysed by 3-isopropylmalate/(R)-2-methylmalate dehydratase large subunit: leuC.
  2-Oxo-5-methylthiopentanoic acid <=> Homomethionine. 2-Oxo-5-methylthiopentanoic acid + L-Amino acid <=> Homomethionine + 2-Oxo acid (R08622, EC 2.6.1.-). Catalysed by branched-chain amino acid aminotransferase: IDM49_04900.
  L-Homocysteine <=> L-Methionine. 5-Methyltetrahydropteroyltri-L-glutamate + L-Homocysteine <=> Tetrahydropteroyltri-L-glutamate + L-Methionine (R04405, EC 2.1.1.14). Catalysed by 5-methyltetrahydropteroyltriglutamate--homocysteine methyltransferase: IDM49_10425, IDM49_10435.
  D-Glycerate <=> 2-Phospho-D-glycerate. D-Glycerate + ATP <=> 2-Phospho-D-glycerate + ADP (R08572, EC 2.7.1.165). Catalysed by glycerate 2-kinase: IDM49_11190.
  2-Phospho-D-glycerate <=> Phosphoenolpyruvate. 2-Phospho-D-glycerate <=> Phosphoenolpyruvate + H2O (R00658, EC 4.2.1.11). Catalysed by enolase 1/2/3: eno (IDM49_09125).
  2-Phospho-D-glycerate <=> 3-Phospho-D-glycerate (R01518, EC 5.4.2.11). Catalysed by 2,3-bisphosphoglycerate-dependent phosphoglycerate mutase: IDM49_09790.
  Ammonia <=> Carbamoyl phosphate. ATP + Ammonia + HCO3- <=> ADP + Carbamoyl phosphate + H2O (R00150, EC 2.7.2.2). Catalysed by carbamate kinase: arcC (IDM49_08490).
  Ammonia <=> L-Glutamine. L-Glutamine + H2O <=> L-Glutamate + Ammonia (R00256, EC 3.5.1.2, 6.3.5.5). Catalysed by glutaminase: IDM49_03745; carbamoyl-phosphate synthase large subunit: carB; carbamoyl-phosphate synthase small subunit: carA; phosphoribosylformylglycinamidine synthase subunit PurQ / glutaminase: purQ (IDM49_10220).
  L-Proline <=> (S)-1-Pyrroline-5-carboxylate. L-Proline + NAD+ <=> (S)-1-Pyrroline-5-carboxylate + NADH + H+ (R01248, EC 1.5.1.2). Catalysed by pyrroline-5-carboxylate reductase: IDM49_02605.
  L-Proline <=> (S)-1-Pyrroline-5-carboxylate. L-Proline + NADP+ <=> (S)-1-Pyrroline-5-carboxylate + NADPH + H+ (R01251, EC 1.5.1.2). Catalysed by pyrroline-5-carboxylate reductase: IDM49_02605.
  L-Proline <=> (S)-1-Pyrroline-5-carboxylate. L-Proline + Quinone <=> (S)-1-Pyrroline-5-carboxylate + Hydroquinone (R01253, EC 1.5.5.2). Catalysed by RHH-type transcriptional regulator, proline utilization regulon repressor / proline dehydrogenase / delta 1-pyrroline-5-carboxylate dehydrogenase: IDM49_07675.
  ATP + Glycerol <=> ADP + sn-Glycerol 3-phosphate (R00847, EC 2.7.1.30). Catalysed by glycerol kinase: glpK (IDM49_07705).
  Links sn-Glycerol 3-phosphate and Glycerol. sn-Glycerol 3-phosphate + H2O <=> Glycerol + Orthophosphate (R00841, EC 3.1.3.21). Catalysed by glycerol-1-phosphatase: IDM49_07940.
  Phosphatidate <=> CDP-diacylglycerol. CTP + Phosphatidate <=> Diphosphate + CDP-diacylglycerol (R01799, EC 2.7.7.41). Catalysed by phosphatidate cytidylyltransferase: IDM49_08445, IDM49_11205.
  Phosphatidate <=> 1-Acyl-sn-glycerol 3-phosphate. Phosphatidate + CoA <=> 1-Acyl-sn-glycerol 3-phosphate + Acyl-CoA (R02241, EC 2.3.1.51). Catalysed by 1-acyl-sn-glycerol-3-phosphate acyltransferase: IDM49_06735, IDM49_07615.
  1,2-Diacyl-sn-glycerol <=> Phosphatidate. ATP + 1,2-Diacyl-sn-glycerol <=> ADP + Phosphatidate (R02240, EC 2.7.1.107). Catalysed by diacylglycerol kinase (ATP): IDM49_01380.
  ADP <=> ATP. ATP + NDP <=> ADP + Nucleoside triphosphate (R00331, EC 2.7.4.6). Catalysed by nucleoside-diphosphate kinase: ndk (IDM49_05480).
  L-Glutamate 5-semialdehyde <=> L-Glutamyl 5-phosphate. L-Glutamate 5-semialdehyde + Orthophosphate + NADP+ <=> L-Glutamyl 5-phosphate + NADPH + H+ (R03313, EC 1.2.1.41). Catalysed by glutamate-5-semialdehyde dehydrogenase: IDM49_05515.
  N-Acetyl-L-glutamate 5-semialdehyde <=> N-Acetyl-L-glutamate 5-phosphate. N-Acetyl-L-glutamate 5-semialdehyde + Orthophosphate + NADP+ <=> N-Acetyl-L-glutamate 5-phosphate + NADPH + H+ (R03443, EC 1.2.1.38). Catalysed by N-acetyl-gamma-glutamyl-phosphate reductase: IDM49_08020.
  L-Ornithine <=> L-Proline. L-Ornithine <=> L-Proline + Ammonia (R00671, EC 4.3.1.12). Catalysed by ornithine cyclodeaminase: IDM49_09350.
  sn-Glycerol 3-phosphate <=> Glycerone phosphate. sn-Glycerol 3-phosphate + NAD+ <=> Glycerone phosphate + NADH + H+ (R00842, EC 1.1.1.94). Catalysed by glycerol-3-phosphate dehydrogenase (NAD(P)+): IDM49_04965.
  sn-Glycerol 3-phosphate <=> Glycerone phosphate. sn-Glycerol 3-phosphate + NADP+ <=> Glycerone phosphate + NADPH + H+ (R00844, EC 1.1.1.94). Catalysed by glycerol-3-phosphate dehydrogenase (NAD(P)+): IDM49_04965.
  sn-Glycerol 3-phosphate <=> Glycerone phosphate. sn-Glycerol 3-phosphate + FAD <=> Glycerone phosphate + FADH2 (R00848, EC 1.1.5.3). Catalysed by glycerol-3-phosphate dehydrogenase: IDM49_07690.
  D-Ribulose 5-phosphate <=> D-Xylulose 5-phosphate (R01529, EC 5.1.3.1). Catalysed by ribulose-phosphate 3-epimerase: rpe (IDM49_07105).
  2-Polyprenyl-6-methoxy-1,4-benzoquinone <=> 2-Polyprenyl-3-methyl-6-methoxy-1,4-benzoquinone. 2-Polyprenyl-6-methoxy-1,4-benzoquinone + S-Adenosyl-L-methionine <=> 2-Polyprenyl-3-methyl-6-methoxy-1,4-benzoquinone + S-Adenosyl-L-homocysteine (R08774). Catalysed by demethylmenaquinone methyltransferase / 2-methoxy-6-polyprenyl-1,4-benzoquinol methylase: IDM49_02765.
  D-Fructose 6-phosphate <=> D-Fructose 1,6-bisphosphate. ATP + D-Fructose 6-phosphate <=> ADP + D-Fructose 1,6-bisphosphate (R00756, EC 2.7.1.11). Catalysed by ATP-dependent phosphofructokinase / diphosphate-dependent phosphofructokinase: IDM49_03000.
  D-Fructose 1,6-bisphosphate <=> Glycerone phosphate + D-Glyceraldehyde 3-phosphate (R01068, EC 4.1.2.13). Catalysed by fructose-bisphosphate aldolase, class II: fbaA (IDM49_01310).
  D-Glyceraldehyde 3-phosphate <=> Glycerone phosphate (R01015, EC 5.3.1.1). Catalysed by triosephosphate isomerase (TIM): IDM49_06700.
  D-Glyceraldehyde 3-phosphate <=> 3-Phospho-D-glyceroyl phosphate. D-Glyceraldehyde 3-phosphate + Orthophosphate + NAD+ <=> 3-Phospho-D-glyceroyl phosphate + NADH + H+ (R01061, EC 1.2.1.12). Catalysed by glyceraldehyde 3-phosphate dehydrogenase (phosphorylating): IDM49_01050, gap (IDM49_06710).
  D-Glyceraldehyde 3-phosphate + D-Fructose 6-phosphate <=> D-Erythrose 4-phosphate + D-Xylulose 5-phosphate. D-Fructose 6-phosphate + D-Glyceraldehyde 3-phosphate <=> D-Erythrose 4-phosphate + D-Xylulose 5-phosphate (R01067, EC 2.2.1.1). Catalysed by transketolase: IDM49_06670.
  D-Glyceraldehyde 3-phosphate + Sedoheptulose 7-phosphate <=> D-Xylulose 5-phosphate + D-Ribose 5-phosphate. Sedoheptulose 7-phosphate + D-Glyceraldehyde 3-phosphate <=> D-Ribose 5-phosphate + D-Xylulose 5-phosphate (R01641, EC 2.2.1.1). Catalysed by transketolase: IDM49_06670.
  D-Ribose 5-phosphate <=> 5-Phospho-alpha-D-ribose 1-diphosphate. ATP + D-Ribose 5-phosphate <=> AMP + 5-Phospho-alpha-D-ribose 1-diphosphate (R01049, EC 2.7.6.1). Catalysed by ribose-phosphate pyrophosphokinase: IDM49_08900.
  D-Ribose 5-phosphate <=> D-Ribulose 5-phosphate (R01056, EC 5.3.1.6). Catalysed by ribose 5-phosphate isomerase B: IDM49_05345.
  D-Glyceraldehyde 3-phosphate + Sedoheptulose 7-phosphate <=> D-Erythrose 4-phosphate + D-Fructose 6-phosphate. Sedoheptulose 7-phosphate + D-Glyceraldehyde 3-phosphate <=> D-Erythrose 4-phosphate + D-Fructose 6-phosphate (R08575, EC 2.2.1.2). Catalysed by transaldolase: tal (IDM49_06675).
  D-Fructose 6-phosphate <=> D-Fructose 1,6-bisphosphate. D-Fructose 1,6-bisphosphate + H2O <=> D-Fructose 6-phosphate + Orthophosphate (R00762, EC 3.1.3.11). Catalysed by fructose-1,6-bisphosphatase II: glpX (IDM49_09015).
  D-Fructose 6-phosphate <=> D-Fructose 1,6-bisphosphate. Diphosphate + D-Fructose 6-phosphate <=> Orthophosphate + D-Fructose 1,6-bisphosphate (R00764, EC 2.7.1.90). Catalysed by ATP-dependent phosphofructokinase / diphosphate-dependent phosphofructokinase: IDM49_03000.
  2-Oxoadipate <=> Glutaryl-CoA. 2-Oxoadipate + CoA + NAD+ <=> Glutaryl-CoA + CO2 + NADH + H+ (R01933, EC 1.2.1.-). Catalysed by dihydrolipoyl dehydrogenase: lpdA.
  Indole <=> L-Tryptophan. L-Serine + Indole <=> L-Tryptophan + H2O (R00674, EC 4.2.1.20). Catalysed by tryptophan synthase alpha chain: IDM49_06970; tryptophan synthase beta chain: trpB.
  L-Arginine <=> L-Citrulline. L-Arginine + H2O <=> L-Citrulline + Ammonia (R00552, EC 3.5.3.6). Catalysed by arginine deiminase: arcA (IDM49_08480).
  Propanoyl-CoA <=> (S)-Methylmalonyl-CoA. ATP + Propanoyl-CoA + HCO3- <=> ADP + Orthophosphate + (S)-Methylmalonyl-CoA (R01859, EC 6.4.1.3). Catalysed by acetyl-CoA/propionyl-CoA/long-chain acyl-CoA carboxylase, biotin carboxylase, biotin carboxyl carrier protein: IDM49_08690, IDM49_10795; propionyl-CoA/long-chain acyl-CoA carboxylase carboxyl transferase subunit: IDM49_08660.
  Prephenate <=> 3-(4-Hydroxyphenyl)pyruvate. Prephenate + NAD+ <=> 3-(4-Hydroxyphenyl)pyruvate + CO2 + NADH + H+ (R01728, EC 1.3.1.12). Catalysed by prephenate dehydrogenase: IDM49_07835.
  Isocitrate <=> Oxalosuccinate. Isocitrate + NADP+ <=> Oxalosuccinate + NADPH + H+ (R01899, EC 1.1.1.42). Catalysed by isocitrate dehydrogenase: IDM49_03875.
  Oxalosuccinate <=> 2-Oxoglutarate. Oxalosuccinate <=> 2-Oxoglutarate + CO2 (R00268, EC 1.1.1.42). Catalysed by isocitrate dehydrogenase: IDM49_03875.
  (S)-Malate <=> Oxaloacetate. (S)-Malate + Quinone <=> Oxaloacetate + Hydroquinone (R00361, EC 1.1.5.4). Catalysed by malate dehydrogenase (quinone): IDM49_04820.
  (S)-Malate <=> Fumarate. (S)-Malate <=> Fumarate + H2O (R01082, EC 4.2.1.2). Catalysed by fumarate hydratase, class II: IDM49_09030.
  D-Glucose 1-phosphate <=> alpha-D-Glucose 6-phosphate (R00959, EC 5.4.2.2). Catalysed by phosphoglucomutase: IDM49_01260.
  alpha-D-Glucose 6-phosphate <=> beta-D-Glucose 6-phosphate (R02739, EC 5.3.1.9). Catalysed by glucose-6-phosphate isomerase: pgi (IDM49_03940).
  beta-D-Glucose 6-phosphate <=> D-Glucono-1,5-lactone 6-phosphate. beta-D-Glucose 6-phosphate + NADP+ <=> D-Glucono-1,5-lactone 6-phosphate + NADPH + H+ (R02736, EC 1.1.1.363, 1.1.1.49). Catalysed by glucose-6-phosphate 1-dehydrogenase: IDM49_06680.
  D-Glucono-1,5-lactone 6-phosphate <=> 6-Phospho-D-gluconate. D-Glucono-1,5-lactone 6-phosphate + H2O <=> 6-Phospho-D-gluconate (R02035, EC 3.1.1.31). Catalysed by 6-phosphogluconolactonase: pgl (IDM49_06690).
  6-Phospho-D-gluconate <=> D-Ribulose 5-phosphate. 6-Phospho-D-gluconate + NADP+ <=> D-Ribulose 5-phosphate + CO2 + NADPH + H+ (R01528, EC 1.1.1.44). Catalysed by 6-phosphogluconate dehydrogenase: gndA (IDM49_05245).
  6-Phospho-D-gluconate <=> D-Ribulose 5-phosphate. 6-Phospho-D-gluconate + NAD+ <=> D-Ribulose 5-phosphate + CO2 + NADH + H+ (R10221, EC 1.1.1.343). Catalysed by 6-phosphogluconate dehydrogenase: gndA.
  beta-D-Glucose 6-phosphate <=> D-Glucono-1,5-lactone 6-phosphate. beta-D-Glucose 6-phosphate + NAD+ <=> D-Glucono-1,5-lactone 6-phosphate + NADH + H+ (R10907, EC 1.1.1.363). Catalysed by glucose-6-phosphate 1-dehydrogenase: IDM49_06680.
  alpha-D-Glucose 6-phosphate <=> beta-D-Fructose 6-phosphate (R02740, EC 5.3.1.9). Catalysed by glucose-6-phosphate isomerase: pgi.
  alpha-D-Glucose 6-phosphate <=> D-Fructose 6-phosphate (R13199, EC 5.3.1.9). Catalysed by glucose-6-phosphate isomerase: pgi.
  D-Glucose 1-phosphate <=> D-Glucose 6-phosphate (R08639, EC 5.4.2.2). Catalysed by phosphoglucomutase: IDM49_01260.
  D-Gluconic acid <=> 6-Phospho-D-gluconate. ATP + D-Gluconic acid <=> ADP + 6-Phospho-D-gluconate (R01737, EC 2.7.1.12). Catalysed by gluconokinase: IDM49_00455.
  D-Glucose 6-phosphate <=> D-Fructose 6-phosphate (R00771, EC 5.3.1.9). Catalysed by glucose-6-phosphate isomerase: pgi.
  L-Homoserine <=> O-Succinyl-L-homoserine. Succinyl-CoA + L-Homoserine <=> CoA + O-Succinyl-L-homoserine (R01777, EC 2.3.1.46). Catalysed by homoserine O-acetyltransferase/O-succinyltransferase: IDM49_08585.
  O-Succinyl-L-homoserine <=> Succinate + L-Cystathionine. O-Succinyl-L-homoserine + L-Cysteine <=> L-Cystathionine + Succinate (R03260, EC 2.5.1.48). Catalysed by cystathionine gamma-synthase: IDM49_09800.
  Succinate <=> Succinyl-CoA. ATP + Succinate + CoA <=> ADP + Orthophosphate + Succinyl-CoA (R00405, EC 6.2.1.5). Catalysed by succinyl-CoA synthetase alpha subunit: sucD (IDM49_02200); succinyl-CoA synthetase beta subunit: sucC (IDM49_02195).
  Succinate <=> Fumarate. Quinone + Succinate <=> Hydroquinone + Fumarate (R02164, EC 1.3.5.1). Catalysed by succinate dehydrogenase flavoprotein subunit: IDM49_09185, IDM49_10625; succinate dehydrogenase iron-sulfur subunit: IDM49_09180, IDM49_10620; succinate dehydrogenase cytochrome b subunit: sdhC (IDM49_09195), IDM49_10630; succinate dehydrogenase membrane anchor subunit: IDM49_09190.
  L-Threonine <=> 2-Oxobutanoate. L-Threonine <=> 2-Oxobutanoate + Ammonia (R00996, EC 4.3.1.19). Catalysed by threonine dehydratase: IDM49_09080.
  Fe-coproporphyrin III <=> Coproporphyrin III. Fe-coproporphyrin III + 2 H+ <=> Coproporphyrin III + Fe2+ (R11329, EC 4.99.1.9). Catalysed by protoporphyrin/coproporphyrin ferrochelatase: IDM49_04110.
  Aminofructose 6-phosphate <=> Iminoerythrose 4-phosphate. Aminofructose 6-phosphate + D-Ribose 5-phosphate <=> Iminoerythrose 4-phosphate + Sedoheptulose 7-phosphate (R06590, EC 2.2.1.1). Catalysed by transketolase: IDM49_06670.
  AMP <=> ADP. ATP + AMP <=> 2 ADP (R00127, EC 2.7.4.3). Catalysed by adenylate kinase: IDM49_03370.
  IMP <=> 1-(5'-Phosphoribosyl)-5-formamido-4-imidazolecarboxamide. IMP + H2O <=> 1-(5'-Phosphoribosyl)-5-formamido-4-imidazolecarboxamide (R01127, EC 3.5.4.10). Catalysed by phosphoribosylaminoimidazolecarboxamide formyltransferase / IMP cyclohydrolase: purH (IDM49_09250).
  IMP <=> Xanthosine 5'-phosphate. IMP + NAD+ + H2O <=> Xanthosine 5'-phosphate + NADH + H+ (R01130, EC 1.1.1.205). Catalysed by IMP dehydrogenase: guaB (IDM49_03540), IDM49_03545.
  Xanthosine 5'-phosphate <=> Xanthine. Xanthosine 5'-phosphate + Diphosphate <=> Xanthine + 5-Phospho-alpha-D-ribose 1-diphosphate (R02142, EC 2.4.2.22, 2.4.2.8). Catalysed by hypoxanthine phosphoribosyltransferase: hpt (IDM49_01495); xanthine phosphoribosyltransferase: IDM49_09520.
  Xanthosine 5'-phosphate <=> Xanthosine. Xanthosine 5'-phosphate + H2O <=> Xanthosine + Orthophosphate (R02719, EC 3.1.3.5). Catalysed by 5'-nucleotidase: IDM49_10955.
  Xanthosine <=> Xanthine. Xanthosine + H2O <=> Xanthine + D-Ribose (R02143, EC 3.2.2.1). Catalysed by purine nucleosidase: IDM49_09705.
  Xanthosine <=> Xanthine. Xanthosine + Orthophosphate <=> Xanthine + alpha-D-Ribose 1-phosphate (R02297, EC 2.4.2.1). Catalysed by purine-nucleoside phosphorylase: IDM49_08705; purine-nucleoside phosphorylase: deoD (IDM49_08030).
  L-Asparagine <=> L-Aspartate. L-Asparagine + H2O <=> L-Aspartate + Ammonia (R00485, EC 3.5.1.1). Catalysed by L-asparaginase: IDM49_01660.
  Sulfate <=> Adenylyl sulfate. ATP + Sulfate <=> Diphosphate + Adenylyl sulfate (R00529, EC 2.7.7.4). Catalysed by sulfate adenylyltransferase subunit 1: IDM49_05390; sulfate adenylyltransferase subunit 2: IDM49_05385.
  N-Acetylornithine <=> L-Ornithine. N-Acetylornithine + H2O <=> Acetate + L-Ornithine (R00669, EC 3.5.1.16). Catalysed by acetylornithine deacetylase: argE (IDM49_00445).
  (S)-Lactate <=> Pyruvate. (S)-Lactate + NAD+ <=> Pyruvate + NADH + H+ (R00703, EC 1.1.1.27). Catalysed by L-lactate dehydrogenase: IDM49_06470.
  Ethanol <=> Acetaldehyde. Ethanol + NADP+ <=> Acetaldehyde + NADPH + H+ (R00746, EC 1.1.1.2). Catalysed by alcohol dehydrogenase (NADP+): IDM49_09480.
  5-Phosphoribosylamine <=> 5-Phospho-alpha-D-ribose 1-diphosphate. 5-Phosphoribosylamine + Diphosphate + L-Glutamate <=> L-Glutamine + 5-Phospho-alpha-D-ribose 1-diphosphate + H2O (R01072, EC 2.4.2.14). Catalysed by amidophosphoribosyltransferase: IDM49_02325.
  L-Leucine <=> 4-Methyl-2-oxopentanoate. L-Leucine + 2-Oxoglutarate <=> 4-Methyl-2-oxopentanoate + L-Glutamate (R01090, EC 2.6.1.42). Catalysed by branched-chain amino acid aminotransferase: IDM49_04900.
  alpha-D-Glucose <=> beta-D-Glucose (R01602, EC 5.1.3.3). Catalysed by aldose 1-epimerase: IDM49_11075.
  beta-D-Glucose <=> beta-D-Glucose 6-phosphate. Polyphosphate + beta-D-Glucose <=> Polyphosphate + beta-D-Glucose 6-phosphate (R02187, EC 2.7.1.63). Catalysed by polyphosphate glucokinase: IDM49_07450.
  Apo-[acyl-carrier protein] <=> Acyl-carrier protein. CoA + Apo-[acyl-carrier protein] <=> Adenosine 3',5'-bisphosphate + Acyl-carrier protein (R01625, EC 2.7.8.7). Catalysed by holo-[acyl-carrier protein] synthase: IDM49_03465.
  alpha-D-Glucose <=> alpha-D-Glucose 6-phosphate. Polyphosphate + alpha-D-Glucose <=> Polyphosphate + alpha-D-Glucose 6-phosphate (R02189, EC 2.7.1.63). Catalysed by polyphosphate glucokinase: IDM49_07450.
  N-Acetylornithine <=> N-Acetyl-L-glutamate 5-semialdehyde. N-Acetylornithine + 2-Oxoglutarate <=> N-Acetyl-L-glutamate 5-semialdehyde + L-Glutamate (R02283, EC 2.6.1.11). Catalysed by acetylornithine/N-succinyldiaminopimelate aminotransferase: IDM49_08005.
  (R,R)-Butane-2,3-diol <=> (R)-Acetoin. (R,R)-Butane-2,3-diol + NAD+ <=> (R)-Acetoin + NADH + H+ (R02946, EC 1.1.1.4). Catalysed by (R,R)-butanediol dehydrogenase / meso-butanediol dehydrogenase / diacetyl reductase: IDM49_05850.
  (S)-3-Hydroxybutanoyl-CoA <=> Crotonoyl-CoA. (S)-3-Hydroxybutanoyl-CoA <=> Crotonoyl-CoA + H2O (R03026, EC 4.2.1.17). Catalysed by enoyl-CoA hydratase: IDM49_00990.
  Links (S)-2-Methylbutanoyl-CoA and CoA. (S)-2-Methylbutanoyl-CoA + Enzyme N6-(dihydrolipoyl)lysine <=> CoA + [Dihydrolipoyllysine-residue (2-methylpropanoyl)transferase] S-(2-methylbutanoyl)dihydrolipoyllysine (R03174, EC 2.3.1.168). Catalysed by 2-oxoisovalerate dehydrogenase E2 component (dihydrolipoyl transacylase): IDM49_01920.
  5-Phosphoribosylamine <=> 5'-Phosphoribosylglycinamide. ATP + 5-Phosphoribosylamine + Glycine <=> ADP + Orthophosphate + 5'-Phosphoribosylglycinamide (R04144, EC 6.3.4.13). Catalysed by phosphoribosylamine---glycine ligase: purD (IDM49_02360).
  5'-Phosphoribosylglycinamide <=> 5'-Phosphoribosyl-N-formylglycinamide. 10-Formyltetrahydrofolate + 5'-Phosphoribosylglycinamide <=> Tetrahydrofolate + 5'-Phosphoribosyl-N-formylglycinamide (R04325, EC 2.1.2.2). Catalysed by phosphoribosylglycinamide formyltransferase 1: IDM49_09255.
  5'-Phosphoribosyl-N-formylglycinamide <=> 2-(Formamido)-N1-(5'-phosphoribosyl)acetamidine. ATP + 5'-Phosphoribosyl-N-formylglycinamide + L-Glutamine + H2O <=> ADP + Orthophosphate + 2-(Formamido)-N1-(5'-phosphoribosyl)acetamidine + L-Glutamate (R04463, EC 6.3.5.3). Catalysed by phosphoribosylformylglycinamidine synthase subunit PurS: purS (IDM49_10215); phosphoribosylformylglycinamidine synthase subunit PurQ / glutaminase: purQ; phosphoribosylformylglycinamidine synthase subunit PurL: purL (IDM49_10225).
  2-(Formamido)-N1-(5'-phosphoribosyl)acetamidine <=> Aminoimidazole ribotide. ATP + 2-(Formamido)-N1-(5'-phosphoribosyl)acetamidine <=> ADP + Orthophosphate + Aminoimidazole ribotide (R04208, EC 6.3.3.1). Catalysed by phosphoribosylformylglycinamidine cyclo-ligase: IDM49_02320.
  Aminoimidazole ribotide <=> 5-Carboxyamino-1-(5-phospho-D-ribosyl)imidazole. ATP + Aminoimidazole ribotide + HCO3- <=> ADP + Orthophosphate + 5-Carboxyamino-1-(5-phospho-D-ribosyl)imidazole (R07404, EC 6.3.4.18). Catalysed by 5-(carboxyamino)imidazole ribonucleotide synthase: IDM49_08990.
  5-Carboxyamino-1-(5-phospho-D-ribosyl)imidazole <=> 1-(5-Phospho-D-ribosyl)-5-amino-4-imidazolecarboxylate (R07405, EC 5.4.99.18). Catalysed by 5-(carboxyamino)imidazole ribonucleotide mutase: purE (IDM49_08995).
  1-(5-Phospho-D-ribosyl)-5-amino-4-imidazolecarboxylate <=> 1-(5'-Phosphoribosyl)-5-amino-4-(N-succinocarboxamide)-imidazole. ATP + 1-(5-Phospho-D-ribosyl)-5-amino-4-imidazolecarboxylate + L-Aspartate <=> ADP + Orthophosphate + 1-(5'-Phosphoribosyl)-5-amino-4-(N-succinocarboxamide)-imidazole (R04591, EC 6.3.2.6). Catalysed by phosphoribosylaminoimidazole-succinocarboxamide synthase: IDM49_02365.
  1-(5'-Phosphoribosyl)-5-amino-4-(N-succinocarboxamide)-imidazole <=> 1-(5'-Phosphoribosyl)-5-amino-4-imidazolecarboxamide. 1-(5'-Phosphoribosyl)-5-amino-4-(N-succinocarboxamide)-imidazole <=> Fumarate + 1-(5'-Phosphoribosyl)-5-amino-4-imidazolecarboxamide (R04559, EC 4.3.2.2). Catalysed by adenylosuccinate lyase: purB (IDM49_01890).
  1-(5'-Phosphoribosyl)-5-amino-4-imidazolecarboxamide <=> 1-(5'-Phosphoribosyl)-5-formamido-4-imidazolecarboxamide. 10-Formyltetrahydrofolate + 1-(5'-Phosphoribosyl)-5-amino-4-imidazolecarboxamide <=> Tetrahydrofolate + 1-(5'-Phosphoribosyl)-5-formamido-4-imidazolecarboxamide (R04560, EC 2.1.2.3). Catalysed by phosphoribosylaminoimidazolecarboxamide formyltransferase / IMP cyclohydrolase: purH.
  (2S,3S)-3-Hydroxy-2-methylbutanoyl-CoA <=> 2-Methylbut-2-enoyl-CoA. (2S,3S)-3-Hydroxy-2-methylbutanoyl-CoA <=> 2-Methylbut-2-enoyl-CoA + H2O (R04204, EC 4.2.1.17). Catalysed by enoyl-CoA hydratase: IDM49_00990.
  2-Octaprenyl-6-methoxy-1,4-benzoquinone <=> 2-Octaprenyl-3-methyl-6-methoxy-1,4-benzoquinone. 2-Octaprenyl-6-methoxy-1,4-benzoquinone + S-Adenosyl-L-methionine <=> 2-Octaprenyl-3-methyl-6-methoxy-1,4-benzoquinone + S-Adenosyl-L-homocysteine (R04990). Catalysed by demethylmenaquinone methyltransferase / 2-methoxy-6-polyprenyl-1,4-benzoquinol methylase: IDM49_02765.
  dTDP-6-deoxy-beta-L-talose <=> dTDP-L-rhamnose (R10279, EC 5.1.3.25). Catalysed by dTDP-L-rhamnose 4-epimerase: IDM49_08880.
  meso-2,3-Butanediol <=> (S)-Acetoin. meso-2,3-Butanediol + NAD+ <=> (S)-Acetoin + NADH + H+ (R10504, EC 1.1.1.-). Catalysed by (R,R)-butanediol dehydrogenase / meso-butanediol dehydrogenase / diacetyl reductase: IDM49_05850.
  Very-long-chain acyl-CoA <=> Very-long-chain alpha-carboxyacyl-CoA. ATP + Very-long-chain acyl-CoA + HCO3- <=> ADP + Orthophosphate + Very-long-chain alpha-carboxyacyl-CoA (R13256, EC 6.4.1.-). Catalysed by acetyl-CoA/propionyl-CoA/long-chain acyl-CoA carboxylase, biotin carboxylase, biotin carboxyl carrier protein: IDM49_08690, IDM49_10795; propionyl-CoA/long-chain acyl-CoA carboxylase carboxyl transferase subunit: IDM49_08660.
  Links Sinigrin and Sinigrin-6-phosphate. Sinigrin + Protein N(pi)-phospho-L-histidine <=> Sinigrin-6-phosphate + Protein histidine (R13791, EC 2.7.1.-). Catalysed by beta-glucoside PTS system EIICBA component: IDM49_01395, IDM49_07775, IDM49_10235, IDM49_10465.
  UDP-glucose <=> D-Glucose 1-phosphate. UTP + D-Glucose 1-phosphate <=> Diphosphate + UDP-glucose (R00289, EC 2.7.7.9). Catalysed by UTP--glucose-1-phosphate uridylyltransferase: galU (IDM49_03620).
  D-Fructose <=> D-Fructose 6-phosphate. ATP + D-Fructose <=> ADP + D-Fructose 6-phosphate (R00760, EC 2.7.1.4). Catalysed by fructokinase: IDM49_01060.
  Sucrose <=> D-Fructose. Sucrose + H2O <=> D-Fructose + D-Glucose (R00801, EC 3.2.1.20, 3.2.1.26). Catalysed by alpha-glucosidase: IDM49_10580; beta-fructofuranosidase: IDM49_03055, IDM49_03060, IDM49_03065, IDM49_10710.
  (S)-3-Methyl-2-oxopentanoic acid + Enzyme N6-(lipoyl)lysine <=> [Dihydrolipoyllysine-residue (2-methylpropanoyl)transferase] S-(2-methylbutanoyl)dihydrolipoyllysine + CO2 (R04225, EC 1.2.4.4). Catalysed by 2-oxoisovalerate dehydrogenase E1 component subunit alpha: IDM49_01910; 2-oxoisovalerate dehydrogenase E1 component subunit beta: IDM49_01915.
  Enzyme N6-(dihydrolipoyl)lysine + NAD+ <=> Enzyme N6-(lipoyl)lysine + NADH + H+ (R07618, EC 1.8.1.4). Catalysed by dihydrolipoyl dehydrogenase: lpdA.
  Sinigrin-6-phosphate + H2O <=> Allyl isothiocyanate + Sulfate + D-Glucose 6-phosphate (R13792, EC 3.2.1.86). Catalysed by 6-phospho-beta-glucosidase: IDM49_01400.

The pathway described above: Biosynthesis of secondary metabolites - Rothia terrae
KEGG pathway rter01110

## Modules complete in this genome
  Valine/isoleucine biosynthesis, pyruvate => valine / 2-oxobutanoate => isoleucine (M00019)
  Cysteine biosynthesis, serine => cysteine (M00021)
  Histidine biosynthesis, PRPP => histidine (M00026)
  Threonine biosynthesis, aspartate => homoserine => threonine (M00018)
  Leucine biosynthesis, 2-oxoisovalerate => 2-oxoisocaproate (M00432)
  dTDP-L-Rha biosynthesis, Glc-1P => dTDP-L-Rha (M00793)

## Related pathways
  Glycolysis / Gluconeogenesis; Citrate cycle (TCA cycle); Pentose phosphate pathway; Ubiquinone and other terpenoid-quinone biosynthesis; Arginine biosynthesis; Purine metabolism; Alanine, aspartate and glutamate metabolism; Glycine, serine and threonine metabolism; Monobactam biosynthesis; Cysteine and methionine metabolism; Valine, leucine and isoleucine degradation; Valine, leucine and isoleucine biosynthesis; Lysine biosynthesis; Carbapenem biosynthesis; Histidine metabolism; Tryptophan metabolism; Phenylalanine, tyrosine and tryptophan biosynthesis; Novobiocin biosynthesis; Phenazine biosynthesis; Cyanoamino acid metabolism; Starch and sucrose metabolism; Streptomycin biosynthesis; Polyketide sugar unit biosynthesis; Acarbose and validamycin biosynthesis; Glycerophospholipid metabolism; Glyoxylate and dicarboxylate metabolism; Butanoate metabolism; Riboflavin metabolism; Pantothenate and CoA biosynthesis; Porphyrin metabolism; Terpenoid backbone biosynthesis; Biosynthesis of various antibiotics; Biosynthesis of siderophore group nonribosomal peptides
